One subsystem of allOutput (diCenzo-GC/S_meliloti_pSymA_swapping), a genome-scale metabolic model of an organism or community that the file does not name: 19 reactions and 43 genes.
The model file names no subsystems; reactions are grouped by the subsystem or pathway that their identifiers have in BiGG, VMH, KEGG or MetaCyc, so a group may be only a fragment of its pathway.

1. glycolaldehyde:NAD+ oxidoreductase, EC 1.2.1.21
   NAD + H2O + Glycolaldehyde → NADH + 2 H+ + Glycolate  (cytosol)
   Genes: unknown gene

2. Glycolate:NADP+ oxidoreductase, EC 1.1.1.26, 1.1.1.79
   NADP + Glycolate ⇌ NADPH + H+ + Glyoxalate  (cytosol)
   Genes: Annotated_BL225C.CDS.10415 and (Annotated_BL225C.CDS.10501 or Annotated_BL225C.CDS.10415 or Annotated_BL225C.CDS.9434 or Annotated_BL225C.CDS.12864)

3. Glyoxylate carboxy-lyase (dimerizing), EC 4.1.1.47
   H+ + 2 Glyoxalate → CO2 + Tartronate semialdehyde  (cytosol)
   Genes: Annotated_BL225C.CDS.13546

4. Hydroxypyruvate ketol-isomerase, EC 5.3.1.22
   Hydroxypyruvate ⇌ Tartronate semialdehyde  (cytosol)
   Genes: Annotated_BL225C.CDS.13558 or Annotated_BL225C.CDS.13547

5. Glycerate NAD oxidoreductase, EC 1.1.1.60
   NAD + Glycerate ⇌ NADH + H+ + Tartronate semialdehyde  (cytosol)
   Genes: Annotated_BL225C.CDS.8761 or Annotated_BL225C.CDS.8589 or Annotated_BL225C.CDS.13559 or Annotated_BL225C.CDS.13548

6. Glycerate NADP oxidoreductase, EC 1.1.1.60
   NADP + Glycerate ⇌ NADPH + H+ + Tartronate semialdehyde  (cytosol)
   Genes: Annotated_BL225C.CDS.8761 or Annotated_BL225C.CDS.8589 or Annotated_BL225C.CDS.13559 or Annotated_BL225C.CDS.13548

7. 4-Hydroxy-2-oxoglutarate glyoxylate-lyase, EC 4.1.3.16, 4.1.3.42
   4-Hydroxy-2-oxoglutarate ⇌ Pyruvate + Glyoxalate  (cytosol)
   Genes: Annotated_BL225C.CDS.9515 or Annotated_BL225C.CDS.9846

8. Isocitrate glyoxylate-lyase, EC 4.1.3.1
   Isocitrate ⇌ Succinate + Glyoxalate  (cytosol)
   Genes: Annotated_BL225C.CDS.7465

9. Glycolate:NAD+ oxidoreductase, EC 1.1.1.26, 1.1.1.29, 1.1.99.14
   NAD + Glycolate ⇌ NADH + H+ + Glyoxalate  (cytosol)
   Genes: Annotated_BL225C.CDS.10415 and (Annotated_BL225C.CDS.10501 or Annotated_BL225C.CDS.10415 or Annotated_BL225C.CDS.9434 or Annotated_BL225C.CDS.12864)

10. (S)-2-Hydroxy-acid:oxygen 2-oxidoreductase, EC 1.1.3.15
   O2 + Glycolate → H2O2 + Glyoxalate  (cytosol)
   Genes: Annotated_BL225C.CDS.7535 and Annotated_BL225C.CDS.7536 and Annotated_BL225C.CDS.425

11. hydrogen-peroxide:hydrogen-peroxide oxidoreductase, EC 1.11.1.21, 1.11.1.6
   2 H2O2 → 2 H2O + O2  (cytosol)
   Genes: Annotated_BL225C.CDS.13366 or Annotated_BL225C.CDS.10912 or Annotated_BL225C.CDS.7522

12. 10-Formyltetrahydrofolate amidohydrolase, EC 3.5.1.10
   H2O + 10-Formyltetrahydrofolate → Tetrahydrofolate + H+ + Formate  (cytosol)
   Genes: (Annotated_BL225C.CDS.9899 or Annotated_BL225C.CDS.10340) or (Annotated_BL225C.CDS.11399)

13. Formate:NAD+ oxidoreductase, EC 1.17.1.9, 1.2.1.2
   NAD + Formate → NADH + CO2  (cytosol)
   Genes: Annotated_BL225C.CDS.7944 or Annotated_BL225C.CDS.10929 or Annotated_BL225C.CDS.11203 or Annotated_BL225C.CDS.9968

14. Formate:NAD+ oxidoreductase, EC 1.17.1.9, 1.2.1.2
   NAD + Formate → NADH + CO2  (cytosol)
   Genes: ((Annotated_BL225C.CDS.9972 and Annotated_BL225C.CDS.9971 and Annotated_BL225C.CDS.9969 and Annotated_BL225C.CDS.9968 and Annotated_BL225C.CDS.9967) or (Annotated_BL225C.CDS.10927 and Annotated_BL225C.CDS.10928 and Annotated_BL225C.CDS.10929 and Annotated_BL225C.CDS.10930)) or ((Annotated_BL225C.CDS.10926) or (Annotated_BL225C.CDS.7063 or Annotated_BL225C.CDS.2837))

15. 2-Phosphoglycolate phosphohydrolase, EC 3.1.3.18
   H2O + 2-Phosphoglycolate → H+ + Phosphate + Glycolate  (cytosol)
   Genes: Annotated_BL225C.CDS.7682 or Annotated_BL225C.CDS.8742

16. 3 Hydroxybutanoyl CoA NADP oxidoreductase, EC 1.1.1.36
   NADP + (R)-3-Hydroxybutanoyl-CoA ⇌ NADPH + H+ + Acetoacetyl-CoA  (cytosol)
   Genes: Annotated_BL225C.CDS.10168

17. meso-Tartaric acid:NAD+ oxidoreductase, EC 1.1.1.93
   NAD + meso-Tartrate ⇌ NADH + H+ + Oxaloglycolate  (cytosol)
   Genes: Annotated_BL225C.CDS.10619 and Annotated_BL225C.CDS.10619

18. tartrate dehydrogenase, EC 1.1.1.93
   NAD + Tartrate ⇌ NADH + H+ + Oxaloglycolate  (cytosol)
   Genes: Annotated_BL225C.CDS.10619 and Annotated_BL225C.CDS.10619

19. (3R)-3-Hydroxybutanoyl-CoA hydro-lyase, EC 4.2.1.55
   (R)-3-Hydroxybutanoyl-CoA ⇌ H2O + Crotonyl-CoA  (cytosol)
   Genes: Annotated_BL225C.CDS.11785 or Annotated_BL225C.CDS.10205

Genes: Annotated_BL225C.CDS.7944, Annotated_BL225C.CDS.10929, Annotated_BL225C.CDS.11203, Annotated_BL225C.CDS.9968, Annotated_BL225C.CDS.13366, Annotated_BL225C.CDS.10912, Annotated_BL225C.CDS.7522, Annotated_BL225C.CDS.13546, Annotated_BL225C.CDS.10415, Annotated_BL225C.CDS.10501, Annotated_BL225C.CDS.9434, Annotated_BL225C.CDS.12864, Annotated_BL225C.CDS.9515, Annotated_BL225C.CDS.9846, Annotated_BL225C.CDS.7535, Annotated_BL225C.CDS.7536, Annotated_BL225C.CDS.425, Annotated_BL225C.CDS.7465, Annotated_BL225C.CDS.9972, Annotated_BL225C.CDS.9971, Annotated_BL225C.CDS.9969, Annotated_BL225C.CDS.9967, Annotated_BL225C.CDS.10927, Annotated_BL225C.CDS.10928, Annotated_BL225C.CDS.10930, Annotated_BL225C.CDS.10926, Annotated_BL225C.CDS.7063, Annotated_BL225C.CDS.2837, Annotated_BL225C.CDS.9899, Annotated_BL225C.CDS.10340, Annotated_BL225C.CDS.11399, Annotated_BL225C.CDS.7682, Annotated_BL225C.CDS.8742, Annotated_BL225C.CDS.13558, Annotated_BL225C.CDS.13547, Annotated_BL225C.CDS.8761, Annotated_BL225C.CDS.8589, Annotated_BL225C.CDS.13559, Annotated_BL225C.CDS.13548, Annotated_BL225C.CDS.10168, Annotated_BL225C.CDS.10619, Annotated_BL225C.CDS.11785, Annotated_BL225C.CDS.10205

Subsystem: Glyoxylate and dicarboxylate metabolism